Carbohydrates and related molecules in Lactobacillus crispatus ST1
Subsystem of EMBL GEMs Lactobacillus crispatus ST1, a genome-scale metabolic model of Lactobacillus crispatus ST1. It holds 11 reactions and 8 genes.
The model file names no subsystems; reactions are grouped by the subsystem or pathway that their identifiers have in BiGG, VMH, KEGG or MetaCyc, so a group may be only a fragment of its pathway.

1. Arabinose reductase (ARABRr), EC 1.1.1.2, 1.1.1.21
   L-Arabinose + H+ + NADPH <=> NADP+ + L Arabinitol  (cytosol)
   Genes: WP_013085621.1 or WP_013085977.1

2. Beta glucosidase  cellobiose (BG_CELLB), EC 3.2.1.21, 3.2.1.74
   H2O + Cellobiose => 2 D-Glucose  (extracellular space)
   Genes: WP_013086956.1

3. Beta glucosidase  methyl alpha D glucoside (BG_MADG), EC 3.2.1.21
   H2O + Alpha Methyl D glucoside => D-Glucose + Methanol  (extracellular space)
   Genes: WP_013086956.1

4. Beta glucosidase (BG_MBDG), EC 3.2.1.21
   H2O + Beta Methylglucoside => D-Glucose + Methanol  (extracellular space)
   Genes: WP_013086956.1

5. Glyoxalate carboligase (GLXCBL), EC 4.1.1.47
   2 Glyoxylate + H+ => CO2 + 2 Hydroxy 3 oxopropanoate  (cytosol)
   Genes: WP_013087094.1

6. 2 hydroxy 3 oxopropionate reductase  NAD (HOXPRx), EC 1.1.1, 1.1.1.60
   (R)-Glycerate + NAD+ <=> H+ + NADH + 2 Hydroxy 3 oxopropanoate  (cytosol)

7. Gluconokinase (GNKr), EC 2.7.1.12
   ATP + D Gluconate => 6-Phospho-D-gluconate + ADP + H+  (cytosol)
   Genes: WP_013085839.1

8. Maltodextrin glucosidase  dextrin (MLTG6)
   2 H2O + Dextrin => 2 D-Glucose  (cytosol)
   Genes: WP_013085796.1

9. B phosphoglucomutase (PGMT_B), EC 5.4.2.6
   Beta D glucose 6 phosphate <=> Beta D Glucose 1 phosphate  (cytosol)
   Genes: pgmB

10. Salicin 6 phosphate glucohydrolase (S6PG), EC 3.2.1.86
   H2O + Salicin 6-phosphate => D-Glucose 6-phosphate + 2 Hydroxymethyl phenol  (cytosol)
   Genes: WP_013086196.1

11. Succinate dehydrogenase (SUCD5_BS)
   FADH2 [cytosol] + 2 H+ [extracellular space] + Menaquinone 7 [cytosol] => FAD [cytosol] + 2 H+ [cytosol] + Menaquinol 7 [cytosol]

Genes: WP_013085621.1, WP_013085977.1, WP_013086956.1, WP_013087094.1, WP_013085839.1, WP_013085796.1, pgmB, WP_013086196.1